# Biosynthesis of various siderophores - Shewanella sp. WE21
KEGG pathway shew00975
Organism: Shewanella sp. WE21 (Prokaryotes > Bacteria > other Gammaproteobacteria > Shewanella)
Projected from a reference pathway through KEGG orthologs, so not all of it need apply to this organism.
Class: Metabolism > Biosynthesis of other secondary metabolites

Reactions
  ATP + 2 N1-Hydroxy-N1-succinylputrescine <=> AMP + Diphosphate + Pre-putrebactin (R13315, EC 6.3.2.63). Catalysed by putrebactin synthase: CKQ84_16720.
  Cadaverine + FADH2 + Oxygen <=> N-Hydroxycadaverine + FAD + H2O (R13598, EC 1.14.13.-). Catalysed by putrescine/cadaverine/1,3-diaminopropane N-hydroxylase: CKQ84_16730.

Other genes on the map
  CKQ84_16725: acetyltransferase [K28697; EC 2.3.1.-]

Modules complete in this genome
  Putrebactin biosynthesis, putrescine => putrebactin (M01055)
